Caprolactam degradation - Erwinia sp. LJJL01
KEGG pathway erwl00930
Organism: Erwinia sp. LJJL01 (Prokaryotes > Bacteria > Enterobacteria > Erwinia)
Projected from a reference pathway through KEGG orthologs, so not all of it need apply to this organism.
Only part of this genome's gene assignments is listed here.
Class: Metabolism > Xenobiotics biodegradation and metabolism

[Reactions]
- 5-Carboxy-2-pentenoyl-CoA => (3S)-3-Hydroxyadipyl-CoA. 5-Carboxy-2-pentenoyl-CoA + H2O <=> (3S)-3-Hydroxyadipyl-CoA (R06942, EC 4.2.1.17). Catalysed by 3-hydroxyacyl-CoA dehydrogenase / enoyl-CoA hydratase / 3-hydroxybutyryl-CoA epimerase / enoyl-CoA isomerase: fadB (ACLI4M_10845).
- (3S)-3-Hydroxyadipyl-CoA => 3-Oxoadipyl-CoA. (3S)-3-Hydroxyadipyl-CoA + NAD+ <=> 3-Oxoadipyl-CoA + NADH + H+ (R06941, EC 1.1.1.35). Catalysed by 3-hydroxyacyl-CoA dehydrogenase / enoyl-CoA hydratase / 3-hydroxybutyryl-CoA epimerase / enoyl-CoA isomerase: fadB.
